AGORA2 Escherichia coli DEC9A: Glyoxylate and dicarboxylate metabolism
Organism: Escherichia coli DEC9A
20 reactions and 43 genes.

1. 2-Hydroxy-3-oxoadipate glyoxylate-lyase (carboxylating)
   2-Hydroxy-3-oxoadipate + CO2 ⇌ 2-Oxoglutarate + glyoxylate + H+  (cytosol)
   Genes: BF03_RS12125 or WP_001341573.1

2. glyoxalate carboligase, EC 4.1.1.47
   2 glyoxylate + H+ → 2-Hydroxy-3-oxopropanoate + CO2  (cytosol)
   Genes: WP_001342079.1 or BF03_RS21940

3. hydroxypyruvate isomerase, EC 5.3.1.22
   3-hydroxypyruvate ⇌ 2-Hydroxy-3-oxopropanoate  (cytosol)
   Genes: WP_000943558.1 or BF03_RS21935 or BF03_RS09340

4. tartronate semialdehyde reductase irreversible
   2-Hydroxy-3-oxopropanoate + H+ + NADH → D-glycerate + NAD+  (cytosol)
   Genes: (WP_001303675.1 or BF03_RS06850 or WP_000765839.1 or BF03_RS21930) or (WP_000765839.1 or BF03_RS21930 or WP_001303675.1 or BF03_RS06850)

5. Glycerate Kinase, EC 2.7.1.165, 2.7.1.31
   ATP + D-glycerate → D-Glycerate 2-phosphate + ADP + H+  (cytosol)
   Genes: BF03_RS11060 or WP_000789751.1 or BF03_RS15910

6. tartronate semialdehyde reductase, NADP, EC 1.1.1.60
   2-Hydroxy-3-oxopropanoate + H+ + NADPH ⇌ D-glycerate + NADP+  (cytosol)
   Genes: (BF03_RS06850 or WP_001303675.1 or BF03_RS21930 or WP_000765839.1) or (BF03_RS21930 or WP_000765839.1 or BF03_RS06850 or WP_001303675.1)

7. Glyoxylate Oxidase
   glyoxylate + H2O + NAD+ → 2 H+ + NADH + oxalate(2-)  (cytosol)
   Genes: WP_001429211.1 or WP_000115944.1 or WP_001429390.1 or WP_001075711.1

8. Glyoxylate synthase, reversible, EC 2.3.3.9
   CoA + H+ + L-malate ⇌ Acetyl-CoA + glyoxylate + H2O  (cytosol)
   Genes: 868175.3.3836_45.peg or 868175.3.4195_44.peg

9. Formate Dehydrogenase, EC 1.2.1.2
   Formate + NAD+ → CO2 + NADH  (cytosol)
   Genes: BF03_RS16770 or (BF03_RS16780 or BF03_RS16785) or BF03_RS16775 or BF03_RS16665 or (BF03_RS04555 or BF03_RS04560) or BF03_RS04545 or BF03_RS04550 or BF03_RS04565

10. Glycolaldehyde dehydrogenase, EC 1.2.1.21
   glycolaldehyde + H2O + NAD+ ⇌ glycolate + 2 H+ + NADH  (cytosol)
   Genes: BF03_RS17045

11. Glycolate oxidase, EC 1.1.3.15
   glycolate + O2 → glyoxylate + Hydrogen peroxide  (cytosol)
   Genes: WP_000026117.1 or (unknown gene and BF03_RS07655)

12. Glycolate oxidase, EC 1.1.3.15
   glycolate + Ubiquinone-8 → glyoxylate + Ubiquinol-8  (cytosol)
   Genes: BF03_RS07665 and BF03_RS07660 and BF03_RS07655

13. Glycolate oxidase, EC 1.1.3.15
   glycolate + Menaquinone 8 → glyoxylate + Menaquinol 8  (cytosol)
   Genes: BF03_RS07660 and BF03_RS07655 and BF03_RS07665

14. Glycolate oxidase, EC 1.1.3.15
   2-Demethylmenaquinone 8 + glycolate → 2-Demethylmenaquinol 8 + glyoxylate  (cytosol)
   Genes: BF03_RS07665 and BF03_RS07660 and BF03_RS07655

15. lacaldehyde reductase (S-propane-1,2-diol forming), EC 1.1.1.77
   H+ + (S)-lactaldehyde + NADH ⇌ (S)-propane-1,2-diol + NAD+  (cytosol)
   Genes: (BF03_RS09020 or WP_000009269.1 or WP_000013588.1) or (WP_000009269.1 or BF03_RS09020 or WP_000013588.1)

16. Phosphoglycolate Phosphatase, EC 3.1.3.18
   2-phosphonatoglycolate(3-) + H2O → glycolate + phosphate  (cytosol)
   Genes: WP_001031729.1 or BF03_RS05550

17. (R,R)-tartrate carboxy-lyase (D-glycerate-forming), irreversible
   H+ + L-tartrate → CO2 + D-glycerate  (cytosol)
   Genes: BF03_RS14935 and BF03_RS14935

18. L(+)-tartrate dehydratase, EC 4.2.1.32
   L-tartrate → H2O + Oxaloacetate  (cytosol)
   Genes: BF03_RS07255 or BF03_RS07260

19. tartrate dehydrogenase, EC 1.1.1.93
   NAD+ + L-tartrate ⇌ H+ + NADH + Oxaloglycolate  (cytosol)
   Genes: (BF03_RS14935 and BF03_RS14935) or BF03_RS14935

20. meso-Tartaric acid:NAD+ oxidoreductase, EC 1.1.1.93
   NAD+ + meso-Tartrate ⇌ H+ + NADH + Oxaloglycolate  (cytosol)
   Genes: (BF03_RS14935 and BF03_RS14935) or BF03_RS14935

Genes: BF03_RS12125, WP_001341573.1, BF03_RS16770, BF03_RS16780, BF03_RS16785, BF03_RS16775, BF03_RS16665, BF03_RS04555, BF03_RS04560, BF03_RS04545, BF03_RS04550, BF03_RS04565, BF03_RS17045, WP_001342079.1, BF03_RS21940, WP_001429211.1, WP_000115944.1, WP_001429390.1, WP_001075711.1, 868175.3.3836_45.peg, 868175.3.4195_44.peg, BF03_RS11060, WP_000789751.1, BF03_RS15910, WP_000026117.1, BF03_RS07655, BF03_RS07665, BF03_RS07660, WP_000943558.1, BF03_RS21935, BF03_RS09340, BF03_RS09020, WP_000009269.1, WP_000013588.1, WP_001031729.1, BF03_RS05550, BF03_RS14935, BF03_RS07255, BF03_RS07260, WP_001303675.1, BF03_RS06850, WP_000765839.1, BF03_RS21930